A KEGG organism pathway
Organism: Geobacillus sp. Y412MC61 (Prokaryotes > Bacteria > Bacilli > Geobacillus)
The steps and any description are KEGG's general ones. This genome's genes are matched to them by orthology.

[Genes]
* GYMC61_0510: endonuclease III [K10773; EC 3.2.2.-, 4.2.99.18]
* GYMC61_3484: uracil-DNA glycosylase [K03648; EC 3.2.2.27]
* GYMC61_1345: A/G-specific adenine glycosylase [K03575; EC 3.2.2.31]
* GYMC61_0788: formamidopyrimidine-DNA glycosylase [K10563; EC 3.2.2.23, 4.2.99.18]
* GYMC61_1307: DNA-3-methyladenine glycosylase II [K01247; EC 3.2.2.21]
* GYMC61_0165: apurinic endonuclease Apn1 [K01151; EC 3.1.21.2]
* GYMC61_0787: DNA polymerase I [K02335; EC 2.7.7.7]
* GYMC61_0937: single-stranded-DNA-specific exonuclease RecJ [K07462; EC 3.1.-.-]
* GYMC61_1147: DNA ligase, NAD-dependent [K01972; EC 6.5.1.2]

Name of this pathway: Base excision repair - Geobacillus sp. Y412MC61
KEGG pathway gyc03410
Class: Genetic Information Processing > Replication and repair
